One subsystem of SRR9220556.asm1 (Gibbons-Lab/2021_microbiome_course_data), a genome-scale metabolic model of an organism or community that the file does not name: 7 reactions and 5 genes.
The model file names no subsystems; reactions are grouped by the subsystem or pathway that their identifiers have in BiGG, VMH, KEGG or MetaCyc, so a group may be only a fragment of its pathway.

reaction | equation | compartment | EC | gene rule | PMID
Dihydrodipicolinate reductase (NADH) reversible | 2,3-Dihydrodipicolinate + H+ + NADH => NAD+ + 2,3,4,5-Tetrahydrodipicolinate | cytosol | 1.3.1.26 | k141_34_106 | -
L-2,3,4,5-tetrahydrodipicolinate N2-acetyltransferase | Acetyl-CoA + H2O + 2,3,4,5-Tetrahydrodipicolinate <=> CoA + N-Acetyl-L-2-amino-6-oxopimelate | cytosol | 2.3.1.-, 2.3.1.89 | k141_5_26 | -
E N-acetyl-L,L-diaminopimelate aminotransferase | L-Glutamate + N-Acetyl-L-2-amino-6-oxopimelate <=> 2-Oxoglutarate + N6-Acetyl-LL-2,6-diaminoheptanedioate | cytosol | 2.6.1.- | k141_49_22 | -
AACT | Acetyl-CoA + 2-Oxoglutarate + H2O + 2 H+ <=> CoA + 2 Hydroxybutane 1 2 4 tricarboxylate C7H7O7 | cytosol | - | k141_34_63 | -
HCITI | 2 Hydroxybutane 1 2 4 tricarboxylate C7H7O7 <=> Homoisocitrate C7H7O7 | cytosol | - | - | -
HICITD | Homoisocitrate C7H7O7 + NAD+ <=> 2 Oxoadipate + CO2 + 3 H+ + NADH | cytosol | - | k141_34_63 | -
N-acetyl-L,L-diaminopimelate deacetylase | H2O + N6-Acetyl-LL-2,6-diaminoheptanedioate <=> LL-2,6-Diaminoheptanedioate + Acetate | cytosol | 3.5.1.47 | k141_122_11 | -

Genes: k141_34_63, k141_49_22, k141_122_11, k141_34_106, k141_5_26

Subsystem: Lysine biosynthesis